Model Exported from COBRA Toolbox (hongzhonglu/yeast_GEM_multi_omics_analysis): Transport [ce, erm]
Organism: Saccharomyces cerevisiae S288C
44 reactions.

1. 1-phosphatidyl-1D-myo-inositol (1-16:0, 2-16:1) transport, ER membrane-cell envelope
   1-phosphatidyl-1D-myo-inositol (1-16:0, 2-16:1) (s_3118) ⇌ 1-phosphatidyl-1D-myo-inositol (1-16:0, 2-16:1) (s_3323)  (cytoplasm)

2. 1-phosphatidyl-1D-myo-inositol (1-16:1, 2-16:1) transport, ER membrane-cell envelope
   1-phosphatidyl-1D-myo-inositol (1-16:1, 2-16:1) (s_3119) ⇌ 1-phosphatidyl-1D-myo-inositol (1-16:1, 2-16:1) (s_3326)  (cytoplasm)

3. 1-phosphatidyl-1D-myo-inositol (1-18:0, 2-16:1) transport, ER membrane-cell envelope
   1-phosphatidyl-1D-myo-inositol (1-18:0, 2-16:1) (s_3120) ⇌ 1-phosphatidyl-1D-myo-inositol (1-18:0, 2-16:1) (s_3328)  (cytoplasm)

4. 1-phosphatidyl-1D-myo-inositol (1-18:1, 2-16:1) transport, ER membrane-cell envelope
   1-phosphatidyl-1D-myo-inositol (1-18:1, 2-16:1) (s_3121) ⇌ 1-phosphatidyl-1D-myo-inositol (1-18:1, 2-16:1) (s_3330)  (cytoplasm)

5. 1-phosphatidyl-1D-myo-inositol (1-16:0, 2-18:1) transport, ER membrane-cell envelope
   1-phosphatidyl-1D-myo-inositol (1-16:0, 2-18:1) (s_3122) ⇌ 1-phosphatidyl-1D-myo-inositol (1-16:0, 2-18:1) (s_3332)  (cytoplasm)

6. 1-phosphatidyl-1D-myo-inositol (1-16:1, 2-18:1) transport, ER membrane-cell envelope
   1-phosphatidyl-1D-myo-inositol (1-16:1, 2-18:1) (s_3123) ⇌ 1-phosphatidyl-1D-myo-inositol (1-16:1, 2-18:1) (s_3334)  (cytoplasm)

7. 1-phosphatidyl-1D-myo-inositol (1-18:0, 2-18:1) transport, ER membrane-cell envelope
   1-phosphatidyl-1D-myo-inositol (1-18:0, 2-18:1) (s_3124) ⇌ 1-phosphatidyl-1D-myo-inositol (1-18:0, 2-18:1) (s_3336)  (cytoplasm)

8. 1-phosphatidyl-1D-myo-inositol (1-18:1, 2-18:1) transport, ER membrane-cell envelope
   1-phosphatidyl-1D-myo-inositol (1-18:1, 2-18:1) (s_3125) ⇌ 1-phosphatidyl-1D-myo-inositol (1-18:1, 2-18:1) (s_3338)  (cytoplasm)

9. phosphatidylcholine (1-16:0, 2-16:1) transport, ER membrane-cell envelope
   phosphatidylcholine (1-16:0, 2-16:1) (s_3207) ⇌ phosphatidylcholine (1-16:0, 2-16:1) (s_3448)  (cytoplasm)

10. phosphatidylcholine (1-16:1, 2-16:1) transport, ER membrane-cell envelope
   phosphatidylcholine (1-16:1, 2-16:1) (s_3208) ⇌ phosphatidylcholine (1-16:1, 2-16:1) (s_3452)  (cytoplasm)

11. phosphatidylcholine (1-18:0, 2-16:1) transport, ER membrane-cell envelope
   phosphatidylcholine (1-18:0, 2-16:1) (s_3209) ⇌ phosphatidylcholine (1-18:0, 2-16:1) (s_3454)  (cytoplasm)

12. phosphatidylcholine (1-18:1, 2-16:1) transport, ER membrane-cell envelope
   phosphatidylcholine (1-18:1, 2-16:1) (s_3210) ⇌ phosphatidylcholine (1-18:1, 2-16:1) (s_3456)  (cytoplasm)

13. phosphatidylcholine (1-16:0, 2-18:1) transport, ER membrane-cell envelope
   phosphatidylcholine (1-16:0, 2-18:1) (s_3211) ⇌ phosphatidylcholine (1-16:0, 2-18:1) (s_3458)  (cytoplasm)

14. phosphatidylcholine (1-16:1, 2-18:1) transport, ER membrane-cell envelope
   phosphatidylcholine (1-16:1, 2-18:1) (s_3212) ⇌ phosphatidylcholine (1-16:1, 2-18:1) (s_3460)  (cytoplasm)

15. phosphatidylcholine (1-18:0, 2-18:1) transport, ER membrane-cell envelope
   phosphatidylcholine (1-18:0, 2-18:1) (s_3213) ⇌ phosphatidylcholine (1-18:0, 2-18:1) (s_3461)  (cytoplasm)

16. phosphatidylcholine (1-18:1, 2-18:1) transport, ER membrane-cell envelope
   phosphatidylcholine (1-18:1, 2-18:1) (s_3214) ⇌ phosphatidylcholine (1-18:1, 2-18:1) (s_3462)  (cytoplasm)

17. lignoceric acid transport, cell envelope-ER membrane
   lignoceric acid (s_2864) ⇌ lignoceric acid (s_2869)  (cytoplasm)

18. cerotic acid transport, cell envelope-ER membrane
   cerotic acid (s_2866) ⇌ cerotic acid (s_2870)  (cytoplasm)

19. phosphatidate (1-16:0, 2-16:1) transport, cell envelope-ER membrane
   phosphatidate (1-16:0, 2-16:1) (s_3527) ⇌ phosphatidate (1-16:0, 2-16:1) (s_2954)  (cytoplasm)

20. phosphatidate (1-16:1, 2-16:1) transport, cell envelope-ER membrane
   phosphatidate (1-16:1, 2-16:1) (s_3528) ⇌ phosphatidate (1-16:1, 2-16:1) (s_2956)  (cytoplasm)

21. phosphatidate (1-18:0, 2-16:1) transport, cell envelope-ER membrane
   phosphatidate (1-18:0, 2-16:1) (s_3529) ⇌ phosphatidate (1-18:0, 2-16:1) (s_2958)  (cytoplasm)

22. phosphatidate (1-18:1, 2-16:1) transport, cell envelope-ER membrane
   phosphatidate (1-18:1, 2-16:1) (s_3530) ⇌ phosphatidate (1-18:1, 2-16:1) (s_2960)  (cytoplasm)

23. phosphatidate (1-16:0, 2-18:1) transport, cell envelope-ER membrane
   phosphatidate (1-16:0, 2-18:1) (s_3531) ⇌ phosphatidate (1-16:0, 2-18:1) (s_2955)  (cytoplasm)

24. phosphatidate (1-16:1, 2-18:1) transport, cell envelope-ER membrane
   phosphatidate (1-16:1, 2-18:1) (s_3532) ⇌ phosphatidate (1-16:1, 2-18:1) (s_2957)  (cytoplasm)

25. phosphatidate (1-18:0, 2-18:1) transport, cell envelope-ER membrane
   phosphatidate (1-18:0, 2-18:1) (s_3533) ⇌ phosphatidate (1-18:0, 2-18:1) (s_2959)  (cytoplasm)

26. phosphatidate (1-18:1, 2-18:1) transport, cell envelope-ER membrane
   phosphatidate (1-18:1, 2-18:1) (s_3534) ⇌ phosphatidate (1-18:1, 2-18:1) (s_2961)  (cytoplasm)

27. 1-phosphatidyl-1D-myo-inositol 4-phosphate (1-16:0, 2-16:1) transport, cell envelope-ER membrane
   1-phosphatidyl-1D-myo-inositol 4-phosphate (1-16:0, 2-16:1) (s_3325) ⇌ 1-phosphatidyl-1D-myo-inositol 4-phosphate (1-16:0, 2-16:1) (s_3584)  (cytoplasm)

28. 1-phosphatidyl-1D-myo-inositol 4-phosphate (1-16:1, 2-16:1) transport, cell envelope-ER membrane
   1-phosphatidyl-1D-myo-inositol 4-phosphate (1-16:1, 2-16:1) (s_3327) ⇌ 1-phosphatidyl-1D-myo-inositol 4-phosphate (1-16:1, 2-16:1) (s_3585)  (cytoplasm)

29. 1-phosphatidyl-1D-myo-inositol 4-phosphate (1-18:0, 2-16:1) transport, cell envelope-ER membrane
   1-phosphatidyl-1D-myo-inositol 4-phosphate (1-18:0, 2-16:1) (s_3329) ⇌ 1-phosphatidyl-1D-myo-inositol 4-phosphate (1-18:0, 2-16:1) (s_3586)  (cytoplasm)

30. 1-phosphatidyl-1D-myo-inositol 4-phosphate (1-18:1, 2-16:1) transport, cell envelope-ER membrane
   1-phosphatidyl-1D-myo-inositol 4-phosphate (1-18:1, 2-16:1) (s_3331) ⇌ 1-phosphatidyl-1D-myo-inositol 4-phosphate (1-18:1, 2-16:1) (s_3587)  (cytoplasm)

31. 1-phosphatidyl-1D-myo-inositol 4-phosphate (1-16:0, 2-18:1) transport, cell envelope-ER membrane
   1-phosphatidyl-1D-myo-inositol 4-phosphate (1-16:0, 2-18:1) (s_3333) ⇌ 1-phosphatidyl-1D-myo-inositol 4-phosphate (1-16:0, 2-18:1) (s_3588)  (cytoplasm)

32. 1-phosphatidyl-1D-myo-inositol 4-phosphate (1-16:1, 2-18:1) transport, cell envelope-ER membrane
   1-phosphatidyl-1D-myo-inositol 4-phosphate (1-16:1, 2-18:1) (s_3335) ⇌ 1-phosphatidyl-1D-myo-inositol 4-phosphate (1-16:1, 2-18:1) (s_3589)  (cytoplasm)

33. 1-phosphatidyl-1D-myo-inositol 4-phosphate (1-18:0, 2-18:1) transport, cell envelope-ER membrane
   1-phosphatidyl-1D-myo-inositol 4-phosphate (1-18:0, 2-18:1) (s_3337) ⇌ 1-phosphatidyl-1D-myo-inositol 4-phosphate (1-18:0, 2-18:1) (s_3590)  (cytoplasm)

34. 1-phosphatidyl-1D-myo-inositol 4-phosphate (1-18:1, 2-18:1) transport, cell envelope-ER membrane
   1-phosphatidyl-1D-myo-inositol 4-phosphate (1-18:1, 2-18:1) (s_3339) ⇌ 1-phosphatidyl-1D-myo-inositol 4-phosphate (1-18:1, 2-18:1) (s_3591)  (cytoplasm)

35. 1-phosphatidyl-1D-myo-inositol 4,5-bisphosphate (1-16:0, 2-16:1) transport, cell envelope-ER membrane
   1-phosphatidyl-1D-myo-inositol 4,5-bisphosphate (1-16:0, 2-16:1) (s_3408) ⇌ 1-phosphatidyl-1D-myo-inositol 4,5-bisphosphate (1-16:0, 2-16:1) (s_3608)  (cytoplasm)

36. 1-phosphatidyl-1D-myo-inositol 4,5-bisphosphate (1-16:1, 2-16:1) transport, cell envelope-ER membrane
   1-phosphatidyl-1D-myo-inositol 4,5-bisphosphate (1-16:1, 2-16:1) (s_3409) ⇌ 1-phosphatidyl-1D-myo-inositol 4,5-bisphosphate (1-16:1, 2-16:1) (s_3609)  (cytoplasm)

37. 1-phosphatidyl-1D-myo-inositol 4,5-bisphosphate (1-18:0, 2-16:1) transport, cell envelope-ER membrane
   1-phosphatidyl-1D-myo-inositol 4,5-bisphosphate (1-18:0, 2-16:1) (s_3410) ⇌ 1-phosphatidyl-1D-myo-inositol 4,5-bisphosphate (1-18:0, 2-16:1) (s_3610)  (cytoplasm)

38. 1-phosphatidyl-1D-myo-inositol 4,5-bisphosphate (1-18:1, 2-16:1) transport, cell envelope-ER membrane
   1-phosphatidyl-1D-myo-inositol 4,5-bisphosphate (1-18:1, 2-16:1) (s_3411) ⇌ 1-phosphatidyl-1D-myo-inositol 4,5-bisphosphate (1-18:1, 2-16:1) (s_3611)  (cytoplasm)

39. 1-phosphatidyl-1D-myo-inositol 4,5-bisphosphate (1-16:0, 2-18:1) transport, cell envelope-ER membrane
   1-phosphatidyl-1D-myo-inositol 4,5-bisphosphate (1-16:0, 2-18:1) (s_3412) ⇌ 1-phosphatidyl-1D-myo-inositol 4,5-bisphosphate (1-16:0, 2-18:1) (s_3612)  (cytoplasm)

40. 1-phosphatidyl-1D-myo-inositol 4,5-bisphosphate (1-16:1, 2-18:1) transport, cell envelope-ER membrane
   1-phosphatidyl-1D-myo-inositol 4,5-bisphosphate (1-16:1, 2-18:1) (s_3413) ⇌ 1-phosphatidyl-1D-myo-inositol 4,5-bisphosphate (1-16:1, 2-18:1) (s_3613)  (cytoplasm)

41. 1-phosphatidyl-1D-myo-inositol 4,5-bisphosphate (1-18:0, 2-18:1) transport, cell envelope-ER membrane
   1-phosphatidyl-1D-myo-inositol 4,5-bisphosphate (1-18:0, 2-18:1) (s_3414) ⇌ 1-phosphatidyl-1D-myo-inositol 4,5-bisphosphate (1-18:0, 2-18:1) (s_3614)  (cytoplasm)

42. 1-phosphatidyl-1D-myo-inositol 4,5-bisphosphate (1-18:1, 2-18:1) transport, cell envelope-ER membrane
   1-phosphatidyl-1D-myo-inositol 4,5-bisphosphate (1-18:1, 2-18:1) (s_3415) ⇌ 1-phosphatidyl-1D-myo-inositol 4,5-bisphosphate (1-18:1, 2-18:1) (s_3615)  (cytoplasm)

43. zymosteryl palmitoleate transport, ER membrane-cell envelope
   zymosteryl palmitoleate (s_3446) ⇌ zymosteryl palmitoleate (s_3669)  (cytoplasm)

44. zymosteryl oleate transport, ER membrane-cell envelope
   zymosteryl oleate (s_3445) ⇌ zymosteryl oleate (s_3670)  (cytoplasm)